A KEGG organism pathway
Organism: Mesorhizobium sp. 8 (Prokaryotes > Bacteria > Alphaproteobacteria > Mesorhizobium)
The steps and any description are KEGG's general ones. This genome's genes are matched to them by orthology.
Only part of this genome's gene assignments is listed here.

Genes
* FGU64_00710: isocitrate dehydrogenase [K00031; EC 1.1.1.42]
* nudC (FGU64_20415): NAD+ diphosphatase [K03426; EC 3.6.1.22]
* FGU64_22835: superoxide dismutase [K04564; EC 1.15.1.1]

This pathway is Peroxisome - Mesorhizobium sp. 8.
KEGG pathway mesr04146
Class: Cellular Processes > Transport and catabolism

Peroxisomes are essential organelles that play a key role in redox signalling and lipid homeostasis. They contribute to many crucial metabolic processes such as fatty acid oxidation, biosynthesis of ether lipids and free radical detoxification. The biogenesis of peroxisomes starts with the early peroxins PEX3, PEX16 and PEX19 and proceeds via several steps. The import of membrane proteins into peroxisomes needs PEX19 for recognition, targeting and insertion via docking at PEX3. Matrix proteins in the cytosol are recognized by peroxisomal targeting signals (PTS) and transported to the docking complex at the peroxisomal membrane. Peroxisomes' deficiencies lead to severe and often fatal inherited peroxisomal disorders (PD). PDs are usually classified in two groups. The first group is disorders of peroxisome biogenesis which include Zellweger syndrome, and the second group is single peroxisomal enzyme deficiencies.
